AGORA 1.03 Bifidobacterium longum longum JDM301, a genome-scale metabolic model of Bifidobacterium longum longum JDM301: subsystems with one or two reactions

- 4-nitrophenyl phosphate(2-) + H2O -> H+ + phosphate + 4-Hydroxynitrobenzene, p-Nitrophenol in the cytosol. 4-Nitrophenyl phosphate phosphohydrolase, encoded by 759350.9.peg.128.
Subsystem: Aminobenzoate degradation

- 4-Aminobutanal + H2O + NAD+ -> 4-Aminobutanoate + 2 H+ + NADH in the cytosol. Aminobutyraldehyde Dehydrogenase (EC 1.2.1.-, 1.2.1.19, 1.2.1.3), encoded by 759350.9.peg.588.
- 4-Aminobutanal + H2O + NADP+ <-> 4-Aminobutanoate + 2 H+ + NADPH in the cytosol. 4-Aminobutyraldehyde:nad[c]+ oxidoreductase, encoded by 759350.9.peg.588.
Subsystem: beta-Alanine metabolism

- (S)-2-Acetolactate + H+ -> (R)-Acetoin + CO2 in the cytosol. acetolactate decarboxylase (EC 4.1.1.5), encoded by 759350.9.peg.1808.
Subsystem: Butanoate metabolism

- acyl carrier protein + Acetyl-CoA <-> Acetyl-ACP + CoA in the cytosol. Acetyl Coenzyme A Acp Transacylase (EC 2.3.1.-, 2.3.1.179, 2.3.1.180), no gene assigned.
- acyl carrier protein + Malonyl-CoA <-> CoA + Malonyl-[acyl-carrier protein] in the cytosol. Malonyl Coenzyme A-Acp Transacylase (EC 2.3.1.-, 2.3.1.0, 2.3.1.39), no gene assigned.
Subsystem: Fatty acid oxidation

- L-cysteinylglycine + H2O -> L-cysteine + Glycine in the cytosol. Alanyl Aminopeptidase (Cys-Gly) (EC 3.4.11.1, 3.4.11.2, 3.4.11.23), encoded by 759350.9.peg.568 or 759350.9.peg.511 or 759350.9.peg.568 or 759350.9.peg.1620.
Subsystem: Glutathione metabolism

- Biotinyl-5-AMP + Diphosphate -> ATP + Biotin + H+ in the cytosol. biotin-[acetyl-CoA-carboxylase] ligase, irreversible, encoded by 759350.9.peg.1861.
- Holocarboxylase (biotin covalent bound to Lys residue of apoC) + ATP + Bicarbonate -> ADP + Carboxybiotin-carboxyl-carrier protein + H+ + phosphate in the cytosol. biotin-carboxyl-carrier-protein:carbon-dioxide ligase (ADP-forming), encoded by 759350.9.peg.1859 and 759350.9.peg.1859 and 759350.9.peg.1861.
Subsystem: Biotin metabolism

- Dimethylallyl diphosphate + Isopentenyl diphosphate -> Geranyl diphosphate + Diphosphate in the cytosol. Dimethylallyltranstransferase (EC 2.5.1.1), encoded by 759350.9.peg.1211.
- Geranyl diphosphate + Isopentenyl diphosphate -> Farnesyl diphosphate + Diphosphate in the cytosol. Geranyltranstransferase (EC 2.5.1.10), encoded by 759350.9.peg.1211.
Subsystem: Cholesterol metabolism

- dTTP + D-Glucose 1-phosphate + H+ -> dTDP-glucose(2-) + Diphosphate in the cytosol. Glucose-1-Phosphate Thymidylyltransferase (EC 2.7.7.24), no gene assigned.
- dTDP-glucose(2-) -> dTDP-4-dehydro-6-deoxy-alpha-D-glucose(2-) + H2O in the cytosol. DTDPglucose 4, 6-Dehydratase (EC 4.2.1.46), encoded by 759350.9.peg.1945 or 759350.9.peg.1924.
Subsystem: Nucleotide sugar metabolism

- L-Glutamyl-tRNA(Glu) + H+ + NADPH -> L-Glutamate 1-semialdehyde + NADP+ + tRNA (Glu) in the cytosol. glutamyl-tRNA reductase (EC 1.2.1.70), no gene assigned.
- ATP + L-glutamate(1-) + tRNA (Glu) -> AMP + L-Glutamyl-tRNA(Glu) + Diphosphate in the cytosol. Glutamyl-tRNA synthetase (EC 6.1.1, 6.1.1.17, 6.1.1.24), encoded by 759350.9.peg.187.
Subsystem: tRNA Charging

- GTP + H2O -> 7,8-dihydroneopterin 3-triphosphate(4-) + Formate + H+ in the cytosol. GTP Cyclohydrolase I (EC 3.5.4.16), encoded by 759350.9.peg.1683.
Subsystem: Tetrahydrobiopterin metabolism

- CO2 + H2O <-> H+ + Bicarbonate in the cytosol. Carboxylic Acid Dissociation, encoded by 759350.9.peg.24.
Subsystem: Miscellaneous

- ATP + Lipoate <-> lipoyl-AMP(1-) + Diphosphate in the cytosol. RE1944 (EC 2.7.7.63, 6.3.1.20), encoded by 759350.9.peg.461.
Subsystem: Lipoate metabolism

- Hydrogen peroxide + Reduced thioredoxin -> 2 H2O + Oxidized thioredoxin in the cytosol. hydrogen peroxide reductase (thioredoxin) (EC 1.11.1.15, 1.11.1.16), encoded by 759350.9.peg.453.
Subsystem: ROS detoxification

- H2O + Peptide-L-methionine + Oxidized thioredoxin <-> Peptide-L-methionine (R)-S-oxide + Reduced thioredoxin in the cytosol. Peptide-methionine thioredoxin-disulfide S-oxidoreductase, encoded by 759350.9.peg.73.
Subsystem: Others

- H+ + NADPH + Oxidized thioredoxin <-> NADP+ + Reduced thioredoxin in the cytosol. Thioredoxin reductase (EC 1.8.1.9), encoded by 759350.9.peg.2096.
Subsystem: Sulfur metabolism